Folate biosynthesis in Streptomyces davawensis JCM 4913
Subsystem of Path2Models BMID000000142216, a genome-scale metabolic model of Streptomyces davawensis JCM 4913. It holds 15 reactions and 14 genes.
The model assigns no subsystems; reactions are grouped by the KEGG pathway of their KEGG reaction, so a group may be only a fragment of its pathway. Arrows are two-way because the pipeline did not curate directions.

- chorismate(2-) + L-glutamine zwitterion <-> 4-amino-4-deoxychorismate(1-) + L-glutamate in the intracellular. chorismate:L-glutamine aminotransferase (EC 2.6.1.85), encoded by BN159_7038.
- Tetrahydrofolyl-[Glu](n) + ATP + L-glutamate <-> Tetrahydrofolyl-[Glu](n) + ADP + phosphate in the intracellular. Tetrahydrofolyl-[Glu](n):L-glutamate gamma-ligase (ADP-forming) (EC 6.3.2.17), encoded by BN159_5678.
- ATP + (6S)-5,6,7,8-tetrahydrofolate + L-glutamate <-> a tetrahydrofolate-glutamate + ADP + phosphate in the intracellular. Tetrahydrofolate:L-glutamate gamma-ligase (ADP-forming) (EC 6.3.2.17), encoded by BN159_5678.
- H(+) + dihydrofolate(2-) + ADP + phosphate <-> ATP + L-glutamate + 7,8-dihydropteroate in the intracellular. 7,8-dihydropteroate:L-glutamate ligase (ADP-forming) (EC 6.3.2.12, 6.3.2.17), encoded by BN159_5678.
- 2-Amino-4-hydroxy-6-hydroxymethyl-7,8-dihydropteridine diphosphate + 4-aminobenzoate <-> diphosphate(3-) + 7,8-dihydropteroate in the intracellular. 2-amino-4-hydroxy-6-hydroxymethyl-7,8-dihydropteridine-diphosphate:4-aminobenzoate 2-amino-4-hydroxydihydropteridine-6-methenyltransferase (EC 2.5.1.15), encoded by BN159_3269 or BN159_4052.
- H2O + 7,8-dihydropteroate <-> 4-aminobenzoate + 2-amino-6-(hydroxymethyl)-7,8-dihydropteridin-4-ol in the intracellular. 2-amino-4-hydroxy-6-hydroxymethyl-7,8-dihydropteridine:4-aminobenzoate 2-amino-4-hydroxydihydropteridine-6-methenyltransferase (EC 2.5.1.15), encoded by BN159_3269 or BN159_4052.
- H(+) + 2-Amino-4-hydroxy-6-hydroxymethyl-7,8-dihydropteridine diphosphate + AMP <-> ATP + 2-amino-6-(hydroxymethyl)-7,8-dihydropteridin-4-ol in the intracellular. ATP:2-amino-4-hydroxy-6-hydroxymethyl-7,8-dihydropteridine 6'-pyrophosphotransferase (EC 2.7.6.3), encoded by BN159_4055.
- 7,8-dihydroneopterin <-> glycolaldehyde + 2-amino-6-(hydroxymethyl)-7,8-dihydropteridin-4-ol in the intracellular. 2-amino-4-hydroxy-6-(D-erythro-1,2,3-trihydroxypropyl)-7,8-dihydropteridine glycolaldehyde-lyase (EC 4.1.2.25), encoded by BN159_4054.
- H2O + GTP <-> diphosphate(3-) + cyclic pyranopterin monophosphate hydrate in the intracellular. GTP 8,9-lyase (cyclic pyranopterin monophosphate-forming) (EC 4.1.99.18), encoded by BN159_5088 or BN159_6710.
- cyclic pyranopterin monophosphate hydrate + 2 a sulfur acceptor <-> Molybdopterin in the intracellular. R09395, encoded by BN159_3187.
- H(+) + H2O + 7,8-dihydroneopterin 3'-triphosphate(4-) <-> 2,5-Diamino-6-(5'-triphosphoryl-3',4'-trihydroxy-2'-oxopentyl)- amino-4-oxopyrimidine in the intracellular. 2-Amino-4-hydroxy-6-(erythro-1,2,3-trihydroxypropyl) dihydropteridine triphosphate hydrolase (EC 3.5.4.16), encoded by BN159_4057.
- H(+) + triaminopyrimidine triphosphate <-> 2,5-Diamino-6-(5'-triphosphoryl-3',4'-trihydroxy-2'-oxopentyl)- amino-4-oxopyrimidine in the intracellular. 2,5-Diaminopyrimidine nucleoside triphosphate mutase (EC 3.5.4.16), encoded by BN159_4057.
- H(+) + H2O + GTP <-> Formamidopyrimidine nucleoside triphosphate in the intracellular. GTP 8,9-hydrolase (EC 3.5.4.16), encoded by BN159_4057.
- H2O + Formamidopyrimidine nucleoside triphosphate <-> 2 H(+) + formate + triaminopyrimidine triphosphate in the intracellular. formamidopyrimidine nucleoside triphosphate amidohydrolase (EC 3.5.4.16), encoded by BN159_4057.
- 3 H2O + 7,8-dihydroneopterin 3'-triphosphate(4-) <-> 2 H(+) + 3 phosphate + 7,8-dihydroneopterin in the intracellular. 2-Amino-4-hydroxy-6-(erythro-1,2,3-trihydroxypropyl) dihydropteridine triphosphate phosphohydrolase (alkaline optimum) (EC 3.1.3.1), encoded by BN159_5699 or BN159_6142 or BN159_6375 or BN159_7316.